Cardiolipin Biosynthesis CL(18:1(9Z)/16:1(9Z)/22:6(4Z,7Z,10Z,13Z,16Z,19Z)/18:0) (SMP0652495)

Organism: Rattus norvegicus
Category: Metabolite Pathway / Metabolic
Propagated by homology from SMP0214393

Description
Cardiolipin (CL) is an important component of the inner mitochondrial membrane where it constitutes about 20% of the total lipid composition. It is essential for the optimal function of numerous enzymes that are involved in mitochondrial energy metabolism (Wikipedia). Cardiolipin biosynthesis occurs mainly in the mitochondria, but there also exists an alternative synthesis route for CDP-diacylglycerol that takes place in the endoplasmic reticulum. This second route may supplement this pathway. All membrane-localized enzymes are coloured dark green in the image. First, dihydroxyacetone phosphate (or glycerone phosphate) from glycolysis is used by the cytosolic enzyme glycerol-3-phosphate dehydrogenase [NAD(+)] to synthesize sn-glycerol 3-phosphate. Second, the mitochondrial outer membrane enzyme glycerol-3-phosphate acyltransferase esterifies an acyl-group to the sn-1 position of sn-glycerol 3-phosphate to form 1-acyl-sn-glycerol 3-phosphate (lysophosphatidic acid or LPA). Third, the enzyme 1-acyl-sn-glycerol-3-phosphate acyltransferase converts LPA into phosphatidic acid (PA or 1,2-diacyl-sn-glycerol 3-phosphate) by esterifying an acyl-group to the sn-2 position of the glycerol backbone. PA is then transferred to the inner mitochondrial membrane to continue cardiolipin synthesis. Fourth, magnesium-dependent phosphatidate cytidylyltransferase catalyzes the conversion of PA into CDP-diacylglycerol. Fifth, CDP-diacylglycerol--glycerol-3-phosphate 3-phosphatidyltransferase synthesizes phosphatidylglycerophosphate (PGP). Sixth, phosphatidylglycerophosphatase and protein-tyrosine phosphatase dephosphorylates PGP to form phosphatidylglycerol (PG). Last, cardiolipin synthase catalyzes the synthesis of cardiolipin by transferring a phosphatidyl group from a second CDP-diacylglycerol to PG. It requires a divalent metal cation cofactor.

References
PMID 15057822, PMID 22673903, PMID 15489334, PMID 15632090